incomplete reductive TCA cycle in Flavonifractor plautii
Subsystem of YL31 (AGStecher/OMM12-Resource), a genome-scale metabolic model of Flavonifractor plautii. It holds 14 reactions and 6 genes.

reaction | equation | compartment | EC | gene rule | PMID
rxn00799_c0: (S)-malate hydro-lyase (fumarate-forming) | L-Malate <-> H2O + Fumarate | cytosol | 4.2.1.2 | QQR04699_1 or QQR07463_1 or QQR07523_1 | -
rxn08527_c0: fumarate reductase | Fumarate + Menaquinol 8 -> Succinate + Menaquinone 8 | cytosol | 1.3.5.1 | QQR05997_1 | -
rxn00285_c0: Succinate:CoA ligase (ADP-forming) | ATP + CoA + Succinate <-> Phosphate + ADP + Succinyl-CoA | cytosol | 6.2.1.5 | - | -
rxn31312_c0: 2-oxoglutarate synthase | H+ + CO2 + Succinyl-CoA + 2 Reducedferredoxin <-> 2-Oxoglutarate + CoA + 2 Oxidizedferredoxin | cytosol | 1.2.7.3, 1.2.7.9 | - | -
rxn05938_c0: pyruvate ferredoxin oxidoreductase | H+ + CO2 + Acetyl-CoA + 2 Reducedferredoxin <-> Pyruvate + CoA + 2 Oxidizedferredoxin | cytosol | 1.2.7.1, 1.2.7.2 | - | -
rxn00250_c0: Pyruvate:carbon-dioxide ligase (ADP-forming) | Pyruvate + ATP + H2CO3 -> Phosphate + H+ + ADP + Oxaloacetate | cytosol | 6.4.1.1 | QQR06753_1 | -
rxn10951_c0: PDH2 | 2 H+ + Pyruvate + FMN + CoA -> CO2 + Acetyl-CoA + FMNH2 | cytosol | 1.2.7.1, 1.2.7.2 | - | -
rxn05940_c0: 2-oxobutanoate:ferredoxin 2-oxidoreductase (CoA-propionylating) | CoA + 2-Oxobutyrate + 2 Oxidizedferredoxin -> H+ + CO2 + Propionyl-CoA + 2 Reducedferredoxin | cytosol | 1.2.7.1, 1.2.7.2 | QQR06599_1 | -
rxn09272_c0: fumarate reductase complex (i.e. FRD, involved in anaerobic respiration, repressed in aerobic respiration) | Succinate + Ubiquinone-8 -> Fumarate + Ubiquinol-8 | cytosol | 1.3.5.1 | - | -
rxn08528_c0: fumarate reductase | Fumarate + 2-Demethylmenaquinol 8 -> Succinate + 2-Demethylmenaquinone 8 | cytosol | 1.3.5.1 | QQR05997_1 | -
rxn09417_c0: Succinic dehydrogenase | Succinate + Ubiquinone-6 -> Fumarate + Ubiquinol-6 | cytosol | 1.3.5.1 | - | -
rxn13706_c0: succinate dehydrogenase (menaquinol 7:0 proton) | Fumarate [cytosol] + mql7 [extracellular space] <-> Succinate [cytosol] + Menaquinone 7 [extracellular space] | several | 1.3.5.1 | QQR05997_1 | -
rxn13707_c0: succinate dehydrogenase (methylmenaquinol 7: 0proton) | Fumarate [cytosol] + methymenaquinol 7 [extracellular space] -> Succinate [cytosol] + methylmenaquinone 7 [extracellular space] | several | 1.3.5.1 | QQR05997_1 | -
rxn01731_c0: Itaconate:CoA ligase (ADP-forming) | H+ + ATP + CoA + Itaconate <-> Phosphate + ADP + Itaconyl-CoA | cytosol | 6.2.1.5 | - | -